BiGGr 562_59071: Alanine and Aspartate Metabolism
Organism: Escherichia coli (genome 562.59071)
8 reactions and 12 genes.
The model file names no subsystems; reactions are grouped by the subsystem or pathway that their identifiers have in BiGG, VMH, KEGG or MetaCyc, so a group may be only a fragment of its pathway.

1. alanine racemase, EC 5.1.1.1
   L-alanine <=> D-alanine  (cytosol)
   Genes: OMCLBPEP_03733 or OMCLBPEP_02110
   Rhea 20249

2. L-alanine transaminase, EC 2.6.1.2
   2-oxoglutarate(2-) + L-alanine <=> L-glutamate(1-) + pyruvate  (cytosol)
   Genes: OMCLBPEP_01592 or OMCLBPEP_01502
   Rhea 19453

3. aspartate transaminase, EC 2.6.1.1
   2-oxoglutarate(2-) + L-aspartate(1-) <=> L-glutamate(1-) + oxaloacetate(2-)  (cytosol)
   Genes: OMCLBPEP_03497 or OMCLBPEP_02111
   Rhea 21824

4. L-asparaginase, EC 3.5.1.1, 3.5.1.38, 3.5.5.4
   L-asparagine + H2O => L-aspartate(1-) + ammonium  (periplasm)
   Genes: OMCLBPEP_00923
   Rhea 21016

5. L-aspartase, EC 4.3.1.1
   L-aspartate(1-) => fumarate(2-) + ammonium  (cytosol)
   Genes: OMCLBPEP_02195
   Rhea 16601

6. L-asparaginase, EC 3.5.1.1, 3.5.1.38, 3.5.5.4
   L-asparagine + H2O => L-aspartate(1-) + ammonium  (cytosol)
   Genes: OMCLBPEP_04382 or OMCLBPEP_03397
   Rhea 21016

7. asparagine synthetase, EC 6.3.1.1, 6.3.5.4
   L-aspartate(1-) + ATP(4-) + ammonium => adenosine 5'-monophosphate(2-) + L-asparagine + hydron + diphosphate(3-)  (cytosol)
   Genes: OMCLBPEP_04880 or OMCLBPEP_03162
   Rhea 11372

8. asparagine synthase (glutamine-hydrolysing), EC 6.3.5.4
   L-aspartate(1-) + ATP(4-) + L-glutamine + H2O => adenosine 5'-monophosphate(2-) + L-asparagine + L-glutamate(1-) + hydron + diphosphate(3-)  (cytosol)
   Genes: OMCLBPEP_03162
   Rhea 12228

Genes: OMCLBPEP_03733, OMCLBPEP_02110, OMCLBPEP_01592, OMCLBPEP_01502, OMCLBPEP_03497, OMCLBPEP_02111, OMCLBPEP_02195, OMCLBPEP_04382, OMCLBPEP_03397, OMCLBPEP_04880, OMCLBPEP_03162, OMCLBPEP_00923